AGORA2 Staphylococcus aureus subsp aureus 333: Urea cycle
Organism: Staphylococcus aureus subsp aureus 333
6 reactions and 7 genes.

reaction | equation | compartment | EC | gene rule | PMID
ACGS: N-acetylglutamate synthase | Acetyl-CoA + L-glutamate → N-acetyl-L-glutamate(2-) + Coenzyme A + proton | cytosol | 2.3.1.1 | 1221452.3.1891_19_1.peg or 1221452.3.1891_19_1.peg | -
ACODAr: Acetylornithine deacetylase, reversible | N(2)-acetyl-L-ornithine + Water ⇌ Acetate + Ornithine | cytosol | 3.5.1.14, 3.5.1.16 | 1221452.3.1889_15.peg or 1221452.3.278.peg | -
OCBT: ornithine carbamoyltransferase | Carbamoyl phosphate + Ornithine ⇌ L-citrulline + proton + hydrogenphosphate | cytosol | 2.1.3.3 | 1221452.3.486_21.peg or 1221452.3.61_21.peg | -
AGPR: N-acetyl-g-glutamyl-phosphate reductase | 2-acetamido-5-oxopentanoate + Nicotinamide adenine dinucleotide phosphate + hydrogenphosphate ⇌ N-acetyl-L-gamma-glutamyl phosphate(3-) + proton + Nicotinamide adenine dinucleotide phosphate - reduced | cytosol | 1.2.1.38 | 1221452.3.1892_5.peg | -
ARGN: Arginase | L-arginine + Water → Ornithine + Urea | cytosol | 3.5.3.1 | B704_RS0114315 | -
SPMS: Spermidine Synthase | S-Adenosylmethioninamine + Putrescine → 5-Methylthioadenosine + proton + Spermidine | cytosol | 2.5.1.16 | - | -